AGORA2 Staphylococcus aureus M1481, a genome-scale metabolic model of Staphylococcus aureus M1481: subsystems with one or two reactions

1. Salicylate hydroxylase (EC 1.14.13.1)
   1-Hydroxy-2-naphthoate + 2 H+ + NADH + O2 → 1,2-Naphthalenediol + CO2 + H2O + NAD+  (cytosol)
   Genes: UEA_RS12995
2. salicylate,NADH:oxygen oxidoreductase (1-hydroxylating, decarboxylating), EC 1.14.13.1
   H+ + NADH + O2 + Salicylic acid, o-Hydroxybenzoic acid → Catechol + CO2 + H2O + NAD+  (cytosol)
   Genes: UEA_RS12995
Subsystem: Polycyclic aromatic hydrocarbon degradation

1. 4-oxalocrotonate tautomerase, EC 5.3.2.6
   2-Hydroxymuconate ⇌ 4-Oxalocrotonate  (cytosol)
   Genes: UEA_RS08065
Subsystem: Benzoate degradation

1. 4-Hydroxy-L-threonine synthase, EC 4.2.3.1
   H2O + O-Phospho-4-hydroxy-L-threonine → 4-Hydroxy-L-threonine + phosphate  (cytosol)
   Genes: UEA_RS07905
2. Pyridoxine biosynthesis glutamine amidotransferase, EC 2.4.2.-
   Glyceraldehyde 3-phosphate + L-glutamine + D-ribulose 5-phosphate(2-) → L-glutamate + 3 H2O + H+ + phosphate + Pyridoxal 5-phosphate  (cytosol)
   Genes: UEA_RS04130 or UEA_RS04125
Subsystem: Vitamin B6 metabolism

1. 4-Nitrophenyl phosphate phosphohydrolase, EC 3.1.3.1, 3.1.3.2, 3.1.3.41
   4-nitrophenyl phosphate(2-) + H2O → H+ + phosphate + 4-Hydroxynitrobenzene, p-Nitrophenol  (cytosol)
   Genes: UEA_RS14580
2. Acylamide aminohydrolase, EC 3.5.1.4
   Benzamide + H2O → benzoate + Ammonium  (cytosol)
   Genes: UEA_RS11645
Subsystem: Aminobenzoate degradation

1. D-arabino-3-Hexulose 6-phosphate formaldehyde-lyase, EC 4.1.2.43
   formaldehyde + D-ribulose 5-phosphate(2-) ⇌ D-arabino-6-Phospho-hex-3-ulose  (cytosol)
   Genes: UEA_RS04380
2. 6-phospho-3-hexuloisomerase, EC 5.3.1.27
   D-arabino-6-Phospho-hex-3-ulose ⇌ D-Fructose 6-phosphate  (cytosol)
   Genes: UEA_RS04385
Subsystem: Methane metabolism

1. Cytochrome Cbb3 oxidase (Ubiquinol), EC 1.10.3.10
   4 H+ [cytosol] + 0.5 O2 [cytosol] + Ubiquinol-8 [cytosol] → H2O [cytosol] + 4 H+ [extracellular space] + Ubiquinone-8 [cytosol]
   Genes: 1158497.3.486_10.peg or 1158497.3.487_9.peg or 1158497.3.488_11.peg or 1158497.3.489_12.peg
2. Inorganic Diphosphatase, EC 3.6.1.1
   H2O + Diphosphate → H+ + 2 phosphate  (cytosol)
   Genes: UEA_RS11205
Subsystem: Oxidative phosphorylation

1. glutamyl-tRNA reductase, EC 1.2.1.70
   L-Glutamyl-tRNA(Glu) + H+ + NADPH → L-Glutamate 1-semialdehyde + NADP+ + tRNA (Glu)  (cytosol)
   Genes: UEA_RS09560
2. Glutamyl-tRNA synthetase, EC 6.1.1.17
   ATP + L-glutamate + tRNA (Glu) → AMP + L-Glutamyl-tRNA(Glu) + Diphosphate  (cytosol)
   Genes: UEA_RS04170
Subsystem: tRNA Charging

1. Carboxylic Acid Dissociation, EC 4.2.1.1
   CO2 + H2O ⇌ H+ + Bicarbonate  (cytosol)
Subsystem: Miscellaneous

1. Cystathionine Gamma-Lyase, EC 4.4.1.1
   H2O + selenomethionine ⇌ 2-Oxobutanoate + Methaneselenol + Ammonium  (cytosol)
   Genes: 1158497.3.2605.peg
Subsystem: Selenoamino acid metabolism

1. isochorismatase, EC 3.3.2.1
   H2O + Isochorismate → 2,3-Dihydro-2,3-dihydroxybenzoate + Pyruvate  (cytosol)
   Genes: UEA_RS14670
Subsystem: Biosynthesis of siderophore group nonribosomal peptides

1. nitric oxide dioxygenase, EC 1.14.12.17
   NADH + 2 Nitric oxide + 2 O2 → H+ + NAD+ + 2 Nitrate  (cytosol)
   Genes: 1158497.3.2409_88.peg
2. nitric oxide dioxygenase, EC 1.14.12.17
   NADPH + 2 Nitric oxide + 2 O2 → H+ + NADP+ + 2 Nitrate  (cytosol)
   Genes: 1158497.3.2409_88.peg
Subsystem: Nitrogen metabolism

1. RE1944, EC 2.3.1.65
   ATP + Lipoate ⇌ lipoyl-AMP(1-) + Diphosphate  (cytosol)
   Genes: UEA_RS16555 or UEA_RS06405
Subsystem: Lipoate metabolism

1. sulfite reductase (NADPH2), EC 1.8.1.2
   5 H+ + 3 NADPH + Sulfite → 3 H2O + Hydrogen sulfide + 3 NADP+  (cytosol)
   Genes: 1158497.3.2085_15.peg
2. Thioredoxin reductase (EC 1.8.1.9)
   H+ + NADPH + Oxidized thioredoxin ⇌ NADP+ + Reduced thioredoxin  (cytosol)
   Genes: UEA_RS13330 or UEA_RS05335 or UEA_RS08625
Subsystem: Sulfur metabolism

1. Peptide-methionine thioredoxin-disulfide S-oxidoreductase
   H2O + Peptide-L-methionine + Oxidized thioredoxin ⇌ Peptide-L-methionine (R)-S-oxide + Reduced thioredoxin  (cytosol)
   Genes: UEA_RS08360
Subsystem: Others